C_beijerinckii_791 (DriesClose/Validation-PaRMMoSaHN): D-glucarate degradation I
Organism: an organism or community that the file does not name
3 reactions and 2 genes.

1. (R)-Glycerate:NAD+ oxidoreductase (rxn01280_c0), EC 1.1.1.60
   H+ + Tartronate semialdehyde + NADH => NAD + Glycerate  (cytosol)
   Genes: HFBJIN_07310

2. ATP:(R)-glycerate 2-phosphotransferase (rxn08647_c0), EC 2.7.1.31
   ATP + Glycerate => H+ + ADP + 2-Phospho-D-glycerate  (cytosol)
   Genes: HFBJIN_22815

3. (R)-Glycerate:NADP+ oxidoreductase (rxn01281_c0), EC 1.1.1.60
   H+ + Tartronate semialdehyde + NADPH => NADP + Glycerate  (cytosol)
   Genes: HFBJIN_07310